One subsystem of AGORA 1.03 Bifidobacterium longum longum ATCC 55813, a genome-scale metabolic model of Bifidobacterium longum longum ATCC 55813: 125 reactions and 108 genes.

1. Demand for ATP, Cytosolic
   ATP + H2O -> ADP + H+ + phosphate  (cytosol)

2. exchange reaction for Pyridoxamine
   Pyridoxamine <->  (extracellular space)
   Genes: 548480.3.peg.407

3. exchange reaction for Pyridoxal
   Pyridoxal <->  (extracellular space)
   Genes: 548480.3.peg.407

4. exchange reaction for Pyridoxine
   Pyridoxine <->  (extracellular space)
   Genes: 548480.3.peg.407

5. DNA replication
   -> DNA replication  (cytosol)
   Genes: (548480.3.peg.1300 and 548480.3.peg.1378 and 548480.3.peg.1398 and 548480.3.peg.1399 and 548480.3.peg.1456 and 548480.3.peg.1461 and 548480.3.peg.1566 and 548480.3.peg.1567 and 548480.3.peg.1570 and 548480.3.peg.1571 and 548480.3.peg.1675 and 548480.3.peg.1688 and 548480.3.peg.1690 and 548480.3.peg.1747 and 548480.3.peg.1905 and 548480.3.peg.226 and 548480.3.peg.358 and 548480.3.peg.809 and 548480.3.peg.887) or (548480.3.peg.1300 and 548480.3.peg.1378 and 548480.3.peg.1398 and 548480.3.peg.1399 and 548480.3.peg.1456 and 548480.3.peg.1461 and 548480.3.peg.1566 and 548480.3.peg.1567 and 548480.3.peg.1570 and 548480.3.peg.1571 and 548480.3.peg.1675 and 548480.3.peg.1688 and 548480.3.peg.1690 and 548480.3.peg.1747 and 548480.3.peg.226 and 548480.3.peg.358 and 548480.3.peg.809 and 548480.3.peg.887 and 548480.3.peg.966) or (548480.3.peg.1300 and 548480.3.peg.1378 and 548480.3.peg.1398 and 548480.3.peg.1399 and 548480.3.peg.1456 and 548480.3.peg.1461 and 548480.3.peg.1566 and 548480.3.peg.1567 and 548480.3.peg.1570 and 548480.3.peg.1571 and 548480.3.peg.1675 and 548480.3.peg.1688 and 548480.3.peg.1690 and 548480.3.peg.1905 and 548480.3.peg.226 and 548480.3.peg.358 and 548480.3.peg.522 and 548480.3.peg.809 and 548480.3.peg.887) or (548480.3.peg.1300 and 548480.3.peg.1378 and 548480.3.peg.1398 and 548480.3.peg.1399 and 548480.3.peg.1456 and 548480.3.peg.1461 and 548480.3.peg.1566 and 548480.3.peg.1567 and 548480.3.peg.1570 and 548480.3.peg.1571 and 548480.3.peg.1675 and 548480.3.peg.1688 and 548480.3.peg.1690 and 548480.3.peg.1905 and 548480.3.peg.226 and 548480.3.peg.358 and 548480.3.peg.738 and 548480.3.peg.809 and 548480.3.peg.887) or (548480.3.peg.1300 and 548480.3.peg.1378 and 548480.3.peg.1398 and 548480.3.peg.1399 and 548480.3.peg.1456 and 548480.3.peg.1461 and 548480.3.peg.1566 and 548480.3.peg.1567 and 548480.3.peg.1570 and 548480.3.peg.1571 and 548480.3.peg.1675 and 548480.3.peg.1688 and 548480.3.peg.1690 and 548480.3.peg.226 and 548480.3.peg.358 and 548480.3.peg.522 and 548480.3.peg.809 and 548480.3.peg.887 and 548480.3.peg.966) or (548480.3.peg.1300 and 548480.3.peg.1378 and 548480.3.peg.1398 and 548480.3.peg.1399 and 548480.3.peg.1456 and 548480.3.peg.1461 and 548480.3.peg.1566 and 548480.3.peg.1567 and 548480.3.peg.1570 and 548480.3.peg.1571 and 548480.3.peg.1675 and 548480.3.peg.1688 and 548480.3.peg.1690 and 548480.3.peg.226 and 548480.3.peg.358 and 548480.3.peg.738 and 548480.3.peg.809 and 548480.3.peg.887 and 548480.3.peg.966)

6. Protein biosynthesis
   -> Protein biosynthesis  (cytosol)
   Genes: (548480.3.peg.1003 and 548480.3.peg.1082 and 548480.3.peg.1092 and 548480.3.peg.1093 and 548480.3.peg.1100 and 548480.3.peg.1200 and 548480.3.peg.1243 and 548480.3.peg.125 and 548480.3.peg.1305 and 548480.3.peg.1393 and 548480.3.peg.1394 and 548480.3.peg.141 and 548480.3.peg.142 and 548480.3.peg.1524 and 548480.3.peg.1572 and 548480.3.peg.1702 and 548480.3.peg.1746 and 548480.3.peg.1748 and 548480.3.peg.1749 and 548480.3.peg.175 and 548480.3.peg.1759 and 548480.3.peg.176 and 548480.3.peg.1760 and 548480.3.peg.1761 and 548480.3.peg.1771 and 548480.3.peg.1818 and 548480.3.peg.1845 and 548480.3.peg.1849 and 548480.3.peg.1857 and 548480.3.peg.1874 and 548480.3.peg.31 and 548480.3.peg.349 and 548480.3.peg.354 and 548480.3.peg.546 and 548480.3.peg.551 and 548480.3.peg.552 and 548480.3.peg.563 and 548480.3.peg.581 and 548480.3.peg.582 and 548480.3.peg.587 and 548480.3.peg.588 and 548480.3.peg.589 and 548480.3.peg.590 and 548480.3.peg.591 and 548480.3.peg.592 and 548480.3.peg.593 and 548480.3.peg.594 and 548480.3.peg.595 and 548480.3.peg.596 and 548480.3.peg.597 and 548480.3.peg.598 and 548480.3.peg.599 and 548480.3.peg.600 and 548480.3.peg.601 and 548480.3.peg.602 and 548480.3.peg.603 and 548480.3.peg.604 and 548480.3.peg.605 and 548480.3.peg.606 and 548480.3.peg.607 and 548480.3.peg.611 and 548480.3.peg.612 and 548480.3.peg.613 and 548480.3.peg.615 and 548480.3.peg.643 and 548480.3.peg.660 and 548480.3.peg.688 and 548480.3.peg.718 and 548480.3.peg.737 and 548480.3.peg.797 and 548480.3.peg.807 and 548480.3.peg.850 and 548480.3.peg.851) or (548480.3.peg.1003 and 548480.3.peg.1082 and 548480.3.peg.1092 and 548480.3.peg.1093 and 548480.3.peg.1100 and 548480.3.peg.1200 and 548480.3.peg.125 and 548480.3.peg.1305 and 548480.3.peg.1393 and 548480.3.peg.1394 and 548480.3.peg.141 and 548480.3.peg.142 and 548480.3.peg.1524 and 548480.3.peg.1572 and 548480.3.peg.1702 and 548480.3.peg.1746 and 548480.3.peg.1748 and 548480.3.peg.1749 and 548480.3.peg.175 and 548480.3.peg.1759 and 548480.3.peg.176 and 548480.3.peg.1760 and 548480.3.peg.1761 and 548480.3.peg.1771 and 548480.3.peg.1818 and 548480.3.peg.1845 and 548480.3.peg.1849 and 548480.3.peg.1857 and 548480.3.peg.1874 and 548480.3.peg.1917 and 548480.3.peg.1918 and 548480.3.peg.31 and 548480.3.peg.349 and 548480.3.peg.354 and 548480.3.peg.546 and 548480.3.peg.551 and 548480.3.peg.552 and 548480.3.peg.563 and 548480.3.peg.581 and 548480.3.peg.582 and 548480.3.peg.587 and 548480.3.peg.588 and 548480.3.peg.589 and 548480.3.peg.590 and 548480.3.peg.591 and 548480.3.peg.592 and 548480.3.peg.593 and 548480.3.peg.594 and 548480.3.peg.595 and 548480.3.peg.596 and 548480.3.peg.597 and 548480.3.peg.598 and 548480.3.peg.599 and 548480.3.peg.600 and 548480.3.peg.601 and 548480.3.peg.602 and 548480.3.peg.603 and 548480.3.peg.604 and 548480.3.peg.605 and 548480.3.peg.606 and 548480.3.peg.607 and 548480.3.peg.611 and 548480.3.peg.612 and 548480.3.peg.613 and 548480.3.peg.615 and 548480.3.peg.643 and 548480.3.peg.688 and 548480.3.peg.718 and 548480.3.peg.737 and 548480.3.peg.797 and 548480.3.peg.807 and 548480.3.peg.850 and 548480.3.peg.851)

7. RNA transcription
   -> RNA transcription  (cytosol)
   Genes: 548480.3.peg.1455 and 548480.3.peg.1573 and 548480.3.peg.1635 and 548480.3.peg.1821 and 548480.3.peg.1856 and 548480.3.peg.290 and 548480.3.peg.291 and 548480.3.peg.294 and 548480.3.peg.614 and 548480.3.peg.623

Boundary reactions, cytosol, leaves the system: 4-Hydroxy-benzyl alcohol; glycolaldehyde.

Boundary reactions, cytosol, both ways: 4,5-dihydroxy-2,3-pentanedione; Produced biomass.

Boundary reactions, extracellular space, both ways: 4-Aminobenzoate; 5-Methyltetrahydrofolate; chenodeoxycholate; acetate; acetaldehyde; L-alanine; L-alanyl-L-aspartate; L-alanyl-L-glutamine; L-alanyl-L-glutamate; L-alanylglycine; L-alanyl-L-histidine; L-alanyl-L-leucine; L-alanyl-L-threonine; L-arabinose; Larch arabinogalactan, gal/ara 6:1, small amount of glcur, MW ~ 116000; Arabinotriose; L-asparagine; L-aspartate(1-); Biotin; calcium(2+); Cadmium; L-cysteinylglycine; Cholate; Chloride; carbon dioxide; Co2+; Cu2+; L-cysteine; 2-deoxyadenosine; Dextrin; glycochenodeoxycholate; Dephospho-CoA; 2-deoxy-D-ribose; ethanol; Fe2+; Fe3+; Folate; Formate; D-Fructose; D-Galactose; glycocholate; D-glucose; D-glucuronate; L-glutamine; L-glutamate(1-); Glycine; Glycyl-L-asparagine; Glycyl-L-aspartate; Glycerol; Gly-Cys; Glycyl-L-glutamine; Glycyl-L-glutamate; Glycylleucine; Glycyl-L-methionine; Glycylphenylalanine; Glycylproline; Glycyl-L-tyrosine; proton; Water; Hg2+; L-histidine; Hypoxanthine; L-isoleucine; potassium; (S)-lactate; Lactose; L-leucine; L-lysinium(1+); Maltose; Maltohexaose; maltotriose; mannotriose (beta-1,4); Melibiose; D-Methionine; L-methionine; L-methionyl-L-alanine; L-methionine-R-sulfoxide; L-Methionine Sulfoxide; magnesium; Mn2+; Sodium; Nicotinate; Ammonium; Nitrate; O2; Ornithine; Lead; L-phenylalanine; hydrogenphosphate; (R)-Pantothenate; Diphosphate; L-proline; Raffinose; D-ribose; Riboflavin; L-Rhamnose; L-serine; sulfate; Stachyose; Succinate; Sucrose; Taurine; taurocholate; taurochenodeoxycholate; 5,6,7,8-Tetrahydrofolate; Thiamin; L-threonine; L-tryptophan; L-tyrosine; Urea; L-valine; Xanthine; aldehydo-D-xylose; Zinc.

Genes: 548480.3.peg.407, 548480.3.peg.1300, 548480.3.peg.1378, 548480.3.peg.1398, 548480.3.peg.1399, 548480.3.peg.1456, 548480.3.peg.1461, 548480.3.peg.1566, 548480.3.peg.1567, 548480.3.peg.1570, 548480.3.peg.1571, 548480.3.peg.1675, 548480.3.peg.1688, 548480.3.peg.1690, 548480.3.peg.1747, 548480.3.peg.1905, 548480.3.peg.226, 548480.3.peg.358, 548480.3.peg.809, 548480.3.peg.887, 548480.3.peg.966, 548480.3.peg.522, 548480.3.peg.738, 548480.3.peg.1003, 548480.3.peg.1082, 548480.3.peg.1092, 548480.3.peg.1093, 548480.3.peg.1100, 548480.3.peg.1200, 548480.3.peg.1243, 548480.3.peg.125, 548480.3.peg.1305, 548480.3.peg.1393, 548480.3.peg.1394, 548480.3.peg.141, 548480.3.peg.142, 548480.3.peg.1524, 548480.3.peg.1572, 548480.3.peg.1702, 548480.3.peg.1746, 548480.3.peg.1748, 548480.3.peg.1749, 548480.3.peg.175, 548480.3.peg.1759, 548480.3.peg.176, 548480.3.peg.1760, 548480.3.peg.1761, 548480.3.peg.1771, 548480.3.peg.1818, 548480.3.peg.1845, 548480.3.peg.1849, 548480.3.peg.1857, 548480.3.peg.1874, 548480.3.peg.31, 548480.3.peg.349, 548480.3.peg.354, 548480.3.peg.546, 548480.3.peg.551, 548480.3.peg.552, 548480.3.peg.563, 548480.3.peg.581, 548480.3.peg.582, 548480.3.peg.587, 548480.3.peg.588, 548480.3.peg.589, 548480.3.peg.590, 548480.3.peg.591, 548480.3.peg.592, 548480.3.peg.593, 548480.3.peg.594, 548480.3.peg.595, 548480.3.peg.596, 548480.3.peg.597, 548480.3.peg.598, 548480.3.peg.599, 548480.3.peg.600, 548480.3.peg.601, 548480.3.peg.602, 548480.3.peg.603, 548480.3.peg.604, 548480.3.peg.605, 548480.3.peg.606, 548480.3.peg.607, 548480.3.peg.611, 548480.3.peg.612, 548480.3.peg.613, 548480.3.peg.615, 548480.3.peg.643, 548480.3.peg.660, 548480.3.peg.688, 548480.3.peg.718, 548480.3.peg.737, 548480.3.peg.797, 548480.3.peg.807, 548480.3.peg.850, 548480.3.peg.851, 548480.3.peg.1917, 548480.3.peg.1918, 548480.3.peg.1455, 548480.3.peg.1573, 548480.3.peg.1635, 548480.3.peg.1821, 548480.3.peg.1856, 548480.3.peg.290, 548480.3.peg.291, 548480.3.peg.294, 548480.3.peg.614, 548480.3.peg.623

Subsystem: Exchange/demand reaction